One subsystem of Treponema_pallidum_subsp._pallidum_str._Nichols_SEED_model (yw595/SEED), a genome-scale metabolic model of Treponema pallidum subsp. pallidum str. Nichols: 3 reactions and 3 genes.
The model file names no subsystems; reactions are grouped by the subsystem or pathway that their identifiers have in BiGG, VMH, KEGG or MetaCyc, so a group may be only a fragment of its pathway.

1. ATP:pantetheine-4'-phosphate adenylyltransferase, EC 2.7.7.3
   ATP + Phosphopantetheine <=> PPi + Dephospho-CoA  (cytosol)
   Genes: peg.283

2. ATP:dephospho-CoA 3'-phosphotransferase, EC 2.7.1.24
   ATP + Dephospho-CoA => ADP + CoA  (cytosol)
   Genes: peg.296

3. ATP:pantothenate 4'-phosphotransferase, EC 2.7.1.33
   ATP + PAN <=> ADP + 4-phosphopantothenate  (cytosol)
   Genes: peg.430

Genes: peg.296, peg.283, peg.430

Subsystem: Coenzyme A Biosynthesis